Pathway: Lipoic acid metabolism - Chlamydia psittaci C19/98
KEGG pathway chc00785
Organism: Chlamydia psittaci C19/98 (Prokaryotes > Bacteria > Chlamydiota > Chlamydia)
Derived from the reference map by orthology, which does not show that the pathway is active here.
Class: Metabolism > Metabolism of cofactors and vitamins

Pyruvate oxidation, pyruvate => acetyl-CoA (module M00307, complete in this genome)
1) Pyruvate + Thiamin diphosphate => 2-(alpha-Hydroxyethyl)thiamine diphosphate. Pyruvate + Thiamin diphosphate <=> 2-(alpha-Hydroxyethyl)thiamine diphosphate + CO2 (R00014, EC 1.2.4.1). Catalysed by pyruvate dehydrogenase E1 component subunit alpha: pdhA (CPS0C_0527); pyruvate dehydrogenase E1 component subunit beta: CPS0C_0526.
2) 2-(alpha-Hydroxyethyl)thiamine diphosphate + Enzyme N6-(lipoyl)lysine <=> [Dihydrolipoyllysine-residue acetyltransferase] S-acetyldihydrolipoyllysine + Thiamin diphosphate (R03270, EC 1.2.4.1). Catalysed by pyruvate dehydrogenase E1 component subunit alpha: pdhA; pyruvate dehydrogenase E1 component subunit beta: CPS0C_0526.
3) [Dihydrolipoyllysine-residue acetyltransferase] S-acetyldihydrolipoyllysine => Acetyl-CoA + Enzyme N6-(dihydrolipoyl)lysine. Acetyl-CoA + Enzyme N6-(dihydrolipoyl)lysine <=> CoA + [Dihydrolipoyllysine-residue acetyltransferase] S-acetyldihydrolipoyllysine (R02569, EC 2.3.1.12). Catalysed by pyruvate dehydrogenase E2 component (dihydrolipoyllysine-residue acetyltransferase): CPS0C_0525.
* Alternative to steps 1-3: Pyruvate => Acetyl-CoA. Pyruvate + CoA + NAD+ <=> Acetyl-CoA + CO2 + NADH + H+ (R00209, EC 1.2.1.104). Catalysed by pyruvate dehydrogenase E1 component subunit alpha: pdhA; pyruvate dehydrogenase E1 component subunit beta: CPS0C_0526; dihydrolipoyl dehydrogenase: lpdA (CPS0C_1007); pyruvate dehydrogenase E2 component (dihydrolipoyllysine-residue acetyltransferase): CPS0C_0525.
4) Enzyme N6-(dihydrolipoyl)lysine <=> Enzyme N6-(lipoyl)lysine. Enzyme N6-(dihydrolipoyl)lysine + NAD+ <=> Enzyme N6-(lipoyl)lysine + NADH + H+ (R07618, EC 1.8.1.4). Catalysed by dihydrolipoyl dehydrogenase: lpdA.

Lipoic acid biosynthesis, plants and bacteria, octanoyl-ACP => dihydrolipoyl-E2/H (module M00881, partly present)
1) Octanoyl-[acp] => [Lipoyl-carrier protein E2]-N6-octanoyl-L-lysine. Reaction R12427. No gene is listed for this step.
2) [Lipoyl-carrier protein E2]-N6-octanoyl-L-lysine => Enzyme N6-(dihydrolipoyl)lysine. [Lipoyl-carrier protein E2]-N6-octanoyl-L-lysine + [Fe-S] cluster scaffold protein carrying a [4Fe-4S]2+ cluster + 2 S-Adenosyl-L-methionine + 2 Reduced [2Fe-2S] ferredoxin + 8 H+ <=> Enzyme N6-(dihydrolipoyl)lysine + [Fe-S] cluster scaffold protein + 2 Hydrogen sulfide + 4 Fe2+ + 2 L-Methionine + 2 5'-Deoxyadenosine + 2 Oxidized [2Fe-2S] ferredoxin (R12423, EC 2.8.1.8). Catalysed by lipoyl synthase: lipA (CPS0C_1008).
3) From the substrate of step 1: Octanoyl-[acp] => [Glycine cleavage system H]-N6-octanoyl-L-lysine. Reaction R12428. No gene is listed for this step.
4) [Glycine cleavage system H]-N6-octanoyl-L-lysine => Dihydrolipoylprotein. [Glycine cleavage system H]-N6-octanoyl-L-lysine + [Fe-S] cluster scaffold protein carrying a [4Fe-4S]2+ cluster + 2 S-Adenosyl-L-methionine + 2 Reduced [2Fe-2S] ferredoxin + 8 H+ <=> Dihydrolipoylprotein + [Fe-S] cluster scaffold protein + 2 Hydrogen sulfide + 4 Fe2+ + 2 L-Methionine + 2 5'-Deoxyadenosine + 2 Oxidized [2Fe-2S] ferredoxin (R12424, EC 2.8.1.8). Catalysed by lipoyl synthase: lipA.

Further reactions
* Dihydrolipoylprotein <=> Lipoylprotein. Dihydrolipoylprotein + NAD+ <=> Lipoylprotein + NADH + H+ (R03815, EC 1.8.1.4). Catalysed by dihydrolipoyl dehydrogenase: lpdA.
* 2-Oxoglutarate + Thiamin diphosphate => 3-Carboxy-1-hydroxypropyl-ThPP. 2-Oxoglutarate + Thiamin diphosphate <=> 3-Carboxy-1-hydroxypropyl-ThPP + CO2 (R00621, EC 1.2.4.2). Catalysed by 2-oxoglutarate dehydrogenase E1 component: sucA (CPS0C_0464).
* 3-Carboxy-1-hydroxypropyl-ThPP + Enzyme N6-(lipoyl)lysine <=> [Dihydrolipoyllysine-residue succinyltransferase] S-succinyldihydrolipoyllysine + Thiamin diphosphate (R03316, EC 1.2.4.2). Catalysed by 2-oxoglutarate dehydrogenase E1 component: sucA.
* Links Thiamin diphosphate + 3-Methyl-2-oxobutanoic acid and 2-Methyl-1-hydroxypropyl-ThPP. 3-Methyl-2-oxobutanoic acid + Thiamin diphosphate <=> 2-Methyl-1-hydroxypropyl-ThPP + CO2 (R07599, EC 1.2.4.4). Catalysed by 2-oxoisovalerate dehydrogenase E1 component: CPS0C_0363.
* Links 2-Methyl-1-hydroxypropyl-ThPP + Enzyme N6-(lipoyl)lysine and Thiamin diphosphate + [Dihydrolipoyllysine-residue (2-methylpropanoyl)transferase] S-(2-methylpropanoyl)dihydrolipoyllysine. 2-Methyl-1-hydroxypropyl-ThPP + Enzyme N6-(lipoyl)lysine <=> [Dihydrolipoyllysine-residue (2-methylpropanoyl)transferase] S-(2-methylpropanoyl)dihydrolipoyllysine + Thiamin diphosphate (R07600, EC 1.2.4.4). Catalysed by 2-oxoisovalerate dehydrogenase E1 component: CPS0C_0363.
* Links Thiamin diphosphate + 4-Methyl-2-oxopentanoate and 3-Methyl-1-hydroxybutyl-ThPP. 4-Methyl-2-oxopentanoate + Thiamin diphosphate <=> 3-Methyl-1-hydroxybutyl-ThPP + CO2 (R07601, EC 1.2.4.4). Catalysed by 2-oxoisovalerate dehydrogenase E1 component: CPS0C_0363.
* Links 3-Methyl-1-hydroxybutyl-ThPP + Enzyme N6-(lipoyl)lysine and Thiamin diphosphate + [Dihydrolipoyllysine-residue (2-methylpropanoyl)transferase] S-(3-methylbutanoyl)dihydrolipoyllysine. 3-Methyl-1-hydroxybutyl-ThPP + Enzyme N6-(lipoyl)lysine <=> [Dihydrolipoyllysine-residue (2-methylpropanoyl)transferase] S-(3-methylbutanoyl)dihydrolipoyllysine + Thiamin diphosphate (R07602, EC 1.2.4.4). Catalysed by 2-oxoisovalerate dehydrogenase E1 component: CPS0C_0363.
* Links Thiamin diphosphate + (S)-3-Methyl-2-oxopentanoic acid and 2-Methyl-1-hydroxybutyl-ThPP. (S)-3-Methyl-2-oxopentanoic acid + Thiamin diphosphate <=> 2-Methyl-1-hydroxybutyl-ThPP + CO2 (R07603, EC 1.2.4.4). Catalysed by 2-oxoisovalerate dehydrogenase E1 component: CPS0C_0363.
* Links 2-Methyl-1-hydroxybutyl-ThPP + Enzyme N6-(lipoyl)lysine and Thiamin diphosphate + [Dihydrolipoyllysine-residue (2-methylpropanoyl)transferase] S-(2-methylbutanoyl)dihydrolipoyllysine. 2-Methyl-1-hydroxybutyl-ThPP + Enzyme N6-(lipoyl)lysine <=> [Dihydrolipoyllysine-residue (2-methylpropanoyl)transferase] S-(2-methylbutanoyl)dihydrolipoyllysine + Thiamin diphosphate (R07604, EC 1.2.4.4). Catalysed by 2-oxoisovalerate dehydrogenase E1 component: CPS0C_0363.
* [Dihydrolipoyllysine-residue succinyltransferase] S-glutaryldihydrolipoyllysine => Enzyme N6-(dihydrolipoyl)lysine + Glutaryl-CoA. Glutaryl-CoA + Enzyme N6-(dihydrolipoyl)lysine <=> CoA + [Dihydrolipoyllysine-residue succinyltransferase] S-glutaryldihydrolipoyllysine (R02571, EC 2.3.1.61). Catalysed by 2-oxoglutarate dehydrogenase E2 component (dihydrolipoamide succinyltransferase): CPS0C_0248, sucB (CPS0C_0465).
* [Dihydrolipoyllysine-residue succinyltransferase] S-succinyldihydrolipoyllysine => Succinyl-CoA + Enzyme N6-(dihydrolipoyl)lysine. Succinyl-CoA + Enzyme N6-(dihydrolipoyl)lysine <=> CoA + [Dihydrolipoyllysine-residue succinyltransferase] S-succinyldihydrolipoyllysine (R02570, EC 2.3.1.61). Catalysed by 2-oxoglutarate dehydrogenase E2 component (dihydrolipoamide succinyltransferase): CPS0C_0248, sucB.
* (R)-Lipoate => Lipoyl-AMP. ATP + (R)-Lipoate <=> Diphosphate + Lipoyl-AMP (R07770, EC 6.3.1.20). Catalysed by lipoate---protein ligase: CPS0C_0138, CPS0C_0393.
* Octanoic acid => [Lipoyl-carrier protein E2]-N6-octanoyl-L-lysine. ATP + Octanoic acid + Lipoyl-carrier protein E2 <=> [Lipoyl-carrier protein E2]-N6-octanoyl-L-lysine + AMP + Diphosphate (R12429, EC 6.3.1.20). Catalysed by lipoate---protein ligase: CPS0C_0138, CPS0C_0393.
* (R)-Lipoate => Lipoylprotein. ATP + (R)-Lipoate + Glycine cleavage system H <=> Lipoylprotein + AMP + Diphosphate (R12433, EC 6.3.1.20). Catalysed by lipoate---protein ligase: CPS0C_0138, CPS0C_0393.
* Dihydrolipoate => Dihydrolipoyl-AMP. ATP + Dihydrolipoate <=> Dihydrolipoyl-AMP + Diphosphate (R12434). Catalysed by lipoate---protein ligase: CPS0C_0138, CPS0C_0393.
* (R)-Lipoate => Enzyme N6-(lipoyl)lysine. ATP + (R)-Lipoate + Lipoyl-carrier protein E2 <=> Enzyme N6-(lipoyl)lysine + AMP + Diphosphate (R12449, EC 6.3.1.20). Catalysed by lipoate---protein ligase: CPS0C_0138, CPS0C_0393.

Other genes on the map
* CPS0C_0396: glycine cleavage system protein H [K02437]

Modules complete in this genome
* Pyruvate oxidation, pyruvate => acetyl-CoA (M00307)
